53436.3 (emmamglass/Bacterial_Pathogens_GENRE_Database): genome-scale metabolic model of Treponema pallidum subsp. endemicum
File 53436.3.sbml in the GitHub repository emmamglass/Bacterial_Pathogens_GENRE_Database.

The model has 639 reactions, 675 metabolites and 313 genes. Metabolites by compartment: cytosol 630, extracellular 45.
The model file names no subsystems; reactions are grouped by the subsystem or pathway that their identifiers have in BiGG, VMH, KEGG or MetaCyc, so a group may be only a fragment of its pathway.

Subsystems (reactions, genes):
- Reactions with no subsystem: 124, 52
- Purine metabolism: 60, 54
- Pyrimidine metabolism: 58, 41
- Exchange and demand reactions: 46, 0
- Transport: 38, 0
- Aminoacyl-tRNA biosynthesis: 20, 25
- Glycolysis / Gluconeogenesis: 18, 15
- Arginine and proline metabolism: 13, 7
- Glycerophospholipid metabolism: 12, 7
- Pentose phosphate pathway: 11, 11
- Nicotinate and nicotinamide metabolism: 11, 12
- Porphyrin and chlorophyll metabolism: 9, 10
- Amino sugar and nucleotide sugar metabolism: 9, 7
- Terpenoid backbone biosynthesis: 9, 11
- Peptidoglycan biosynthesis: 8, 13
- Cysteine and methionine metabolism: 8, 6
- Alanine, aspartate and glutamate metabolism: 8, 9
- Pantothenate and CoA biosynthesis: 7, 5
- Fructose and mannose metabolism: 7, 7
- Folate biosynthesis: 7, 3
- Histidine metabolism: 7, 1
- Starch and sucrose metabolism: 6, 5
- Selenocompound metabolism: 6, 11
- Galactose metabolism: 6, 3
- Pyruvate metabolism: 5, 5
- Steroid biosynthesis: 5, 1
- Glycine, serine and threonine metabolism: 5, 5
- Ubiquinone and other terpenoid-quinone biosynthesis: 4, 3
- Phenylalanine metabolism: 4, 6
- Thiamine metabolism: 4, 3
- Drug metabolism - other enzymes: 4, 4
- One carbon pool by folate: 4, 4
- Riboflavin metabolism: 4, 3
- Vitamin B6 metabolism: 4, 1
- Limonene and pinene degradation: 4, 1
- Nitrogen metabolism: 3, 5
- D-Glutamine and D-glutamate metabolism: 3, 3
- Glyoxylate and dicarboxylate metabolism: 3, 3
- Biosynthesis of ansamycins: 3, 2
- Glycerolipid metabolism: 3, 2
- Phenylalanine, tyrosine and tryptophan biosynthesis: 3, 1
- Methane metabolism: 3, 4
- Lysine biosynthesis: 2, 5
- Biotin metabolism: 2, 2
- Chloroalkane and chloroalkene degradation: 2, 2
- Naphthalene degradation: 2, 1
- D-Alanine metabolism: 2, 3
- Carbon fixation in photosynthetic organisms: 2, 2
- Citrate cycle (TCA cycle): 2, 2
- Aminobenzoate degradation: 2, 2
- Propanoate metabolism: 2, 2
- Taurine and hypotaurine metabolism: 2, 2
- Lysine degradation: 2, 1
- Tropane, piperidine and pyridine alkaloid biosynthesis: 2, 0
- Inositol phosphate metabolism: 2, 0
- Fatty Acid Degradation: 1, 1
- Tyrosine metabolism: 1, 1
- Butanoate metabolism: 1, 1
- molybdenum cofactor biosynthesis: 1, 2
- Sulfur metabolism: 1, 2
- Sphingolipid metabolism: 1, 1
- Steroid hormone biosynthesis: 1, 1
- enterobacterial common antigen biosynthesis: 1, 1
- Zeatin biosynthesis: 1, 1
- glycerol degradation V: 1, 1
- Pentose and glucuronate interconversions: 1, 1
- Fatty acid biosynthesis: 1, 2
- Styrene degradation: 1, 1
- Tryptophan metabolism: 1, 1
- Lipopolysaccharide biosynthesis: 1, 1
- Biosynthesis of vancomycin group antibiotics: 1, 1
- pyruvate fermentation to acetate and lactate I: 1, 1
- Carbon fixation pathways in prokaryotes: 1, 1
- beta-Alanine metabolism: 1, 1
- Streptomycin biosynthesis: 1, 1
- Caprolactam degradation: 1, 1
- L-phenylalanine degradation III: 1, 0
- L-tyrosine degradation III: 1, 0
- superpathway of coenzyme A biosynthesis III (mammals): 1, 0
- superpathway of chorismate metabolism: 1, 0
- phosphinothricin tripeptide biosynthesis: 1, 0
- phosalacine biosynthesis: 1, 0
- iron reduction and absorption: 1, 0
- urate conversion to allantoin II: 1, 0
- nitrite-dependent anaerobic methane oxidation: 1, 0
- UDP-N-acetyl-D-galactosamine biosynthesis II: 1, 0
- L-proline biosynthesis II (from arginine): 1, 0
- lovastatin biosynthesis: 1, 0
- hydrogen production I: 1, 0
- nitrogen fixation II (flavodoxin): 1, 0
- plant sterol biosynthesis: 1, 0
- 1,3-propanediol biosynthesis (engineered): 1, 0

Biomass reaction Biomass Reaction: 0.4 Protein biosynthesis + 0.15 RNA transcription + 0.05 DNA replication + 0.05 Lipid + 0.2 Cofactor Pool + 20 H2O + 20 ATP => Biomass + 20 ADP + 20 Phosphate